Glutathione metabolism in Clostridioides difficile 050 P50 2011
Subsystem of AGORA2 Clostridioides difficile 050 P50 2011, a genome-scale metabolic model of Clostridioides difficile 050 P50 2011, version 2.01. It holds 10 reactions and 13 genes.

1. Alanyl Aminopeptidase (Cys-Gly) (AMPTASECG), EC 3.4.11.1, 3.4.11.2, 3.4.11.23, 3.4.13.-, 3.4.13.18
   L-cysteinylglycine + H2O => L-cysteine + Glycine  (cytosol)
   Genes: (HMPREF1123_RS15290 or HMPREF1123_RS00195) or HMPREF1123_RS03480 or (HMPREF1123_RS08210 or HMPREF1123_RS17480 or HMPREF1123_RS07475) or HMPREF1123_RS12370

2. Gamma-Glutamylcysteine Synthetase (GLUCYS), EC 6.3.2.2
   ATP + L-cysteine + L-glutamate => ADP + gamma-L-Glutamyl-L-cysteine + H+ + phosphate  (cytosol)

3. Glutathione Synthetase (GTHS), EC 6.3.2.3
   ATP + gamma-L-Glutamyl-L-cysteine + Glycine => ADP + Reduced glutathione + H+ + phosphate  (cytosol)

4. glutathione:NADP+ oxidoreductase (CoA-acylating) (GLTNOR)
   CoA + Reduced glutathione + NADP+ <=> CoA-glutathione + NADPH  (cytosol)
   Genes: WP_021388119.1

5. Glutathione:poly(4-glutamyl-cysteinyl)glycine 4-glutamylcysteinyltransferase (PGCGGCT)
   (gamma-Glutamylcysteine)n-glycine + Reduced glutathione <=> [Glu(-Cys)]n+1-Gly + Glycine  (cytosol)
   Genes: WP_003429760.1

6. 5-Oxoproline Amidohydrolase (ATP-Hydrolysing) (Ir) (OPAHir), EC 3.5.2.9
   5-oxoprolinate + ATP + 2 H2O => ADP + L-glutamate + H+ + phosphate  (cytosol)
   Genes: HMPREF1123_RS13320 or WP_004453551.1

7. (5-Glutamyl)-peptide:amino-acid 5-glutamyltransferase (5GLUP5T1), EC 2.3.2.2
   L-3-Cyanoalanine + L-glutamate + H+ <=> gamma-Glutamyl-beta-cyanoalanine + H2O  (cytosol)
   Genes: HMPREF1123_RS01735

8. (5-Glutamyl)-peptide:amino-acid 5-glutamyltransferase (5GLUP5T2), EC 2.3.2.2
   L-3-Cyanoalanine + L-glutamate + 2 H+ => gamma-Glutamyl-3-aminopropiononitrile + CO2 + H2O  (cytosol)
   Genes: HMPREF1123_RS01735

9. Gamma-glutamyltransferase (GGTA), EC 2.3.2.2
   L-cysteinylglycine + L-glutamate => Reduced glutathione + H2O  (cytosol)
   Genes: HMPREF1123_RS01735

10. trypanothione:hydroperoxide oxidoreductase (TPTHOR)
   N1,N8-Bis(glutathionyl)spermidine + Hydroperoxide <=> H2O + ROH + Trypanothione disulfide  (cytosol)
   Genes: WP_003428613.1